# Metabolic pathways - Photobacterium damselae subsp. damselae (part 6 of 8)
KEGG pathway pds01100
Organism: Photobacterium damselae subsp. damselae (Prokaryotes > Bacteria > other Gammaproteobacteria > Photobacterium)
Derived from the reference map by orthology, which does not show that the pathway is active here.

Further reactions:
Malonyl-[acyl-carrier protein] + Hexadecanoyl-[acp] <=> 3-Oxostearoyl-[acp]. Hexadecanoyl-[acp] + Malonyl-[acyl-carrier protein] <=> 3-Oxostearoyl-[acp] + Acyl-carrier protein + CO2 (R07762, EC 2.3.1.179, 2.3.1.41). Catalysed by 3-oxoacyl-[acyl-carrier-protein] synthase I: CAY62_09800; 3-oxoacyl-[acyl-carrier-protein] synthase II: CAY62_08930.
3-Oxostearoyl-[acp] <=> (3R)-3-Hydroxyoctadecanoyl-[acyl-carrier protein]. 3-Oxostearoyl-[acp] + NADPH + H+ <=> (3R)-3-Hydroxyoctadecanoyl-[acyl-carrier protein] + NADP+ (R07763, EC 1.1.1.100). Catalysed by 3-oxoacyl-[acyl-carrier protein] reductase: fabG.
(3R)-3-Hydroxyoctadecanoyl-[acyl-carrier protein] <=> (2E)-Octadecenoyl-[acp]. (3R)-3-Hydroxyoctadecanoyl-[acyl-carrier protein] <=> (2E)-Octadecenoyl-[acp] + H2O (R07764, EC 2.3.1.-, 4.2.1.-). Catalysed by 3-hydroxyacyl-[acyl-carrier-protein] dehydratase: CAY62_11045.
Octanoic acid <=> [Lipoyl-carrier protein E2]-N6-octanoyl-L-lysine. ATP + Octanoic acid + Lipoyl-carrier protein E2 <=> [Lipoyl-carrier protein E2]-N6-octanoyl-L-lysine + AMP + Diphosphate (R12429, EC 6.3.1.20). Catalysed by lipoate---protein ligase: lplA (CAY62_19640).
Retinol <=> Retinal. Retinol + NAD+ <=> Retinal + NADH + H+ (R02124, EC 1.1.1.1). Catalysed by S-(hydroxymethyl)glutathione dehydrogenase / alcohol dehydrogenase: CAY62_02975.
CoA <=> Acyl-carrier protein. CoA + Apo-[acyl-carrier protein] <=> Adenosine 3',5'-bisphosphate + Acyl-carrier protein (R01625, EC 2.7.8.7). Catalysed by holo-[acyl-carrier protein] synthase: CAY62_11665.
Pantetheine 4'-phosphate <=> Dephospho-CoA. Dephospho-CoA + H2O <=> Pantetheine 4'-phosphate + AMP (R03036, EC 3.6.1.9). Catalysed by nucleoside triphosphate diphosphatase: CAY62_11645.
(S)-3-Hydroxybutanoyl-CoA <=> (R)-3-Hydroxybutanoyl-CoA (R03276, EC 5.1.2.3). Catalysed by 3-hydroxyacyl-CoA dehydrogenase / enoyl-CoA hydratase / 3-hydroxybutyryl-CoA epimerase: CAY62_03745; 3-hydroxyacyl-CoA dehydrogenase / enoyl-CoA hydratase / 3-hydroxybutyryl-CoA epimerase / enoyl-CoA isomerase: CAY62_14080.
(R)-3-Hydroxybutanoyl-CoA <=> Poly-beta-hydroxybutyrate. n (R)-3-Hydroxybutanoyl-CoA <=> Poly-beta-hydroxybutyrate + n CoA (R04254, EC 2.3.1.304). Catalysed by poly[(R)-3-hydroxyalkanoate] polymerase subunit PhaC: CAY62_04610.
Crotonoyl-CoA <=> Butanoyl-CoA. Butanoyl-CoA + NAD+ <=> Crotonoyl-CoA + NADH + H+ (R01171, EC 1.3.1.44). Catalysed by enoyl-[acyl-carrier protein] reductase / trans-2-enoyl-CoA reductase (NAD+): CAY62_08075, CAY62_18480.
Propanoyl-CoA <=> Propanoyl phosphate. Propanoyl-CoA + Orthophosphate <=> Propanoyl phosphate + CoA (R00921, EC 2.3.1.8). Catalysed by phosphate acetyltransferase: CAY62_10255.
Propanoyl-CoA <=> 2-Methylacetoacetyl-CoA. Propanoyl-CoA + Acetyl-CoA <=> CoA + 2-Methylacetoacetyl-CoA (R00927, EC 2.3.1.16). Catalysed by acetyl-CoA acyltransferase: CAY62_03740, CAY62_14085.
Fumarate <=> L-Aspartate. L-Aspartate <=> Fumarate + Ammonia (R00490, EC 4.3.1.1). Catalysed by aspartate ammonia-lyase: CAY62_00650.
L-Glutamate <=> L-Glutamine. L-Glutamine + H2O <=> L-Glutamate + Ammonia (R00256, EC 3.5.1.2, 6.3.5.5). Catalysed by glutaminase: CAY62_11310, CAY62_11935; carbamoyl-phosphate synthase large subunit: carB; carbamoyl-phosphate synthase small subunit: CAY62_02010.
L-Glutamate <=> D-Glutamate (R00260, EC 5.1.1.3). Catalysed by glutamate racemase: CAY62_00240.
2-Oxoglutarate <=> L-Glutamate. 2 L-Glutamate + NADP+ <=> L-Glutamine + 2-Oxoglutarate + NADPH + H+ (R00114, EC 1.4.1.13). Catalysed by glutamate synthase (NADPH) large chain: CAY62_01760, CAY62_01770; glutamate synthase (NADPH) small chain: CAY62_01755, gltD.
L-Glutamate <=> (S)-1-Pyrroline-5-carboxylate. (S)-1-Pyrroline-5-carboxylate + NAD+ + 2 H2O <=> L-Glutamate + NADH + H+ (R00707, EC 1.2.1.88). Catalysed by RHH-type transcriptional regulator, proline utilization regulon repressor / proline dehydrogenase / delta 1-pyrroline-5-carboxylate dehydrogenase: CAY62_18255.
(4R)-4-Hydroxy-2-oxoglutarate <=> L-erythro-4-Hydroxyglutamate. L-erythro-4-Hydroxyglutamate + 2-Oxoglutarate <=> (4R)-4-Hydroxy-2-oxoglutarate + L-Glutamate (R05052, EC 2.6.1.1). Catalysed by aspartate aminotransferase: CAY62_16590.
L-erythro-4-Hydroxyglutamate <=> L-1-Pyrroline-3-hydroxy-5-carboxylate. L-1-Pyrroline-3-hydroxy-5-carboxylate + NAD+ + 2 H2O <=> L-erythro-4-Hydroxyglutamate + NADH + H+ (R04444, EC 1.2.1.88). Catalysed by RHH-type transcriptional regulator, proline utilization regulon repressor / proline dehydrogenase / delta 1-pyrroline-5-carboxylate dehydrogenase: CAY62_18255.
L-erythro-4-Hydroxyglutamate <=> L-1-Pyrroline-3-hydroxy-5-carboxylate. L-1-Pyrroline-3-hydroxy-5-carboxylate + NADP+ + 2 H2O <=> L-erythro-4-Hydroxyglutamate + NADPH + H+ (R04445, EC 1.2.1.88). Catalysed by RHH-type transcriptional regulator, proline utilization regulon repressor / proline dehydrogenase / delta 1-pyrroline-5-carboxylate dehydrogenase: CAY62_18255.
L-erythro-4-Hydroxyglutamate <=> L-4-Hydroxyglutamate semialdehyde. L-erythro-4-Hydroxyglutamate + NADH + H+ <=> L-4-Hydroxyglutamate semialdehyde + NAD+ + H2O (R05051, EC 1.2.1.88). Catalysed by RHH-type transcriptional regulator, proline utilization regulon repressor / proline dehydrogenase / delta 1-pyrroline-5-carboxylate dehydrogenase: CAY62_18255.
L-Serine + Glyoxylate <=> Glycine + Hydroxypyruvate. L-Serine + Pyruvate <=> Hydroxypyruvate + L-Alanine (R00585, EC 2.6.1.51). Catalysed by alanine-glyoxylate transaminase / serine-glyoxylate transaminase / serine-pyruvate transaminase: CAY62_12690.
Pyridoxine <=> Pyridoxine phosphate. ATP + Pyridoxine <=> ADP + Pyridoxine phosphate (R01909, EC 2.7.1.35). Catalysed by pyridoxine kinase: CAY62_19065.
Pyridoxine <=> Pyridoxine phosphate. Pyridoxine + Orthophosphate <=> Pyridoxine phosphate + H2O (R01911, EC 3.1.3.74). Catalysed by sugar-phosphatase / pyridoxal phosphatase: CAY62_13805.
Glycine <=> L-2-Amino-3-oxobutanoic acid. Acetyl-CoA + Glycine <=> CoA + L-2-Amino-3-oxobutanoic acid (R00371, EC 2.3.1.29). Catalysed by glycine C-acetyltransferase: CAY62_07440.
Glycine <=> L-Threonine. L-Threonine <=> Glycine + Acetaldehyde (R00751, EC 4.1.2.48). Catalysed by threonine aldolase: CAY62_16870.
L-Threonine <=> L-2-Amino-3-oxobutanoic acid. L-Threonine + NAD+ <=> L-2-Amino-3-oxobutanoic acid + NADH + H+ (R01465, EC 1.1.1.103). Catalysed by threonine 3-dehydrogenase: CAY62_07435.
Ammonia <=> Hydroxylamine. Ammonia + NAD+ + H2O <=> Hydroxylamine + NADH + H+ (R00143, EC 1.7.99.1). Catalysed by hydroxylamine reductase: CAY62_09395.
Ammonia <=> Carbamoyl phosphate. ATP + Ammonia + HCO3- <=> ADP + Carbamoyl phosphate + H2O (R00150, EC 2.7.2.2). Catalysed by carbamate kinase: CAY62_01510, CAY62_16740.
L-Aspartate <=> N-Acetyl-L-aspartate. N-Acetyl-L-aspartate + H2O <=> Acetate + L-Aspartate (R00488, EC 3.5.1.15). Catalysed by aspartoacylase: CAY62_15555.
L-Aspartate <=> D-Aspartate (R00491, EC 5.1.1.13). Catalysed by aspartate racemase: CAY62_17440.
Acetate <=> Acetyl adenylate. ATP + Acetate <=> Diphosphate + Acetyl adenylate (R00316, EC 6.2.1.1). Catalysed by acetyl-CoA synthetase: CAY62_00605.
Acetyl adenylate <=> Acetyl-CoA. Acetyl adenylate + CoA <=> AMP + Acetyl-CoA (R00236, EC 6.2.1.1). Catalysed by acetyl-CoA synthetase: CAY62_00605.
Acetyl phosphate <=> Acetate. Acetyl phosphate + H2O <=> Acetate + Orthophosphate (R00317, EC 3.6.1.7). Catalysed by acylphosphatase: CAY62_05710.
Pyruvate <=> Acetyl-CoA. Acetyl-CoA + Formate <=> CoA + Pyruvate (R00212, EC 2.3.1.54). Catalysed by formate C-acetyltransferase: CAY62_10190, CAY62_17075.
Pyruvate <=> (R)-Lactate. (R)-Lactate + Acceptor <=> Pyruvate + Reduced acceptor (R00297, EC 1.1.99.6). Catalysed by D-lactate dehydrogenase: CAY62_17905.
Pyruvate <=> (R)-Lactate. (R)-Lactate + NAD+ <=> Pyruvate + NADH + H+ (R00704, EC 1.1.1.28). Catalysed by D-lactate dehydrogenase: CAY62_08855.
Pyruvate <=> L-Cysteine. L-Cysteine + H2O <=> Hydrogen sulfide + Pyruvate + Ammonia (R00782, EC 4.4.1.13, 4.4.1.28). Catalysed by cysteine-S-conjugate beta-lyase: CAY62_19620; cysteine-S-conjugate beta-lyase: CAY62_00560; L-cysteine desulfidase: CAY62_03780.
L-Cystine <=> Thiocysteine. L-Cystine + H2O <=> Pyruvate + Ammonia + Thiocysteine (R02408, EC 4.4.1.13). Catalysed by cysteine-S-conjugate beta-lyase: CAY62_19620; cysteine-S-conjugate beta-lyase: CAY62_00560.
L-Cysteate <=> 3-Sulfopyruvate. L-Cysteate + 2-Oxoglutarate <=> 3-Sulfopyruvate + L-Glutamate (R02433, EC 2.6.1.1). Catalysed by aspartate aminotransferase: CAY62_16590.
D-Alanine <=> D-Alanyl-D-alanine. ATP + 2 D-Alanine <=> ADP + Orthophosphate + D-Alanyl-D-alanine (R01150, EC 6.3.2.4). Catalysed by D-alanine-D-alanine ligase: CAY62_11010, CAY62_16060.
Pyruvate <=> Mercaptopyruvate. Mercaptopyruvate + Thioredoxin <=> Hydrogen sulfide + Pyruvate + Thioredoxin disulfide (R03105, EC 2.8.1.2). Catalysed by thiosulfate/3-mercaptopyruvate sulfurtransferase: CAY62_16390.
3-Sulfinylpyruvate <=> 3-Sulfino-L-alanine. 3-Sulfino-L-alanine + 2-Oxoglutarate <=> 3-Sulfinylpyruvate + L-Glutamate (R02619, EC 2.6.1.1). Catalysed by aspartate aminotransferase: CAY62_16590.
L-Cysteine + [Enzyme]-cysteine <=> [Enzyme]-S-sulfanylcysteine. [Enzyme]-cysteine + L-Cysteine <=> [Enzyme]-S-sulfanylcysteine + L-Alanine (R07460, EC 2.8.1.7). Catalysed by cysteine desulfurase: CAY62_02835.
3-Sulfino-L-alanine <=> Hypotaurine. 3-Sulfino-L-alanine <=> Hypotaurine + CO2 (R02466, EC 4.1.1.15). Catalysed by glutamate decarboxylase: CAY62_11315.
Taurine <=> L-Cysteate. L-Cysteate <=> Taurine + CO2 (R01682, EC 4.1.1.15). Catalysed by glutamate decarboxylase: CAY62_11315.
Mercaptopyruvate <=> L-Cysteine. L-Cysteine + 2-Oxoglutarate <=> Mercaptopyruvate + Glutamate (R00896, EC 2.6.1.1). Catalysed by aspartate aminotransferase: CAY62_16590.
Methylglyoxal <=> Hydroxyacetone. Methylglyoxal + NADPH + H+ <=> Hydroxyacetone + NADP+ (R02528, EC 1.1.1.-). Catalysed by NADP-dependent alcohol dehydrogenase: CAY62_17555, CAY62_19195.
Phosphoenolpyruvate <=> Pyruvate. Nucleoside triphosphate + Pyruvate <=> NDP + Phosphoenolpyruvate (R02320, EC 2.7.1.40). Catalysed by pyruvate kinase: CAY62_01335, CAY62_08115.
Oxaloacetate <=> L-Aspartate. L-Aspartate + H2O + Oxygen <=> Oxaloacetate + Ammonia + Hydrogen peroxide (R00357, EC 1.4.3.16). Catalysed by L-aspartate oxidase: CAY62_11720.
2-Oxoglutarate <=> Succinyl-CoA. 2-Oxoglutarate + CoA + NAD+ <=> Succinyl-CoA + CO2 + NADH + H+ (R08549, EC 1.2.1.105). Catalysed by 2-oxoglutarate dehydrogenase E1 component: CAY62_04150; dihydrolipoyl dehydrogenase: CAY62_12195, CAY62_13200; 2-oxoglutarate dehydrogenase E2 component (dihydrolipoamide succinyltransferase): CAY62_04155.
D-Glutamate <=> D-Glutamine. D-Glutamine + H2O <=> D-Glutamate + Ammonia (R01579, EC 3.5.1.2). Catalysed by glutaminase: CAY62_11310, CAY62_11935.
5'-Methylthioadenosine <=> 5'-S-Methyl-5'-thioinosine. 5'-Methylthioadenosine + H2O <=> 5'-S-Methyl-5'-thioinosine + Ammonia (R09660, EC 3.5.4.31). Catalysed by 5-methylthioadenosine/S-adenosylhomocysteine deaminase: CAY62_16465.
2-Methylprop-2-enoyl-CoA <=> (S)-3-Hydroxyisobutyryl-CoA. 2-Methylprop-2-enoyl-CoA + H2O <=> (S)-3-Hydroxyisobutyryl-CoA (R04224, EC 4.2.1.17). Catalysed by 3-hydroxyacyl-CoA dehydrogenase / enoyl-CoA hydratase / 3-hydroxybutyryl-CoA epimerase: CAY62_03745; 3-hydroxyacyl-CoA dehydrogenase / enoyl-CoA hydratase / 3-hydroxybutyryl-CoA epimerase / enoyl-CoA isomerase: CAY62_14080.
(9Z,12Z,15Z)-Octadecatrienoic acid <=> Phosphatidylcholine. Phosphatidylcholine + H2O <=> 1-Acyl-sn-glycero-3-phosphocholine + (9Z,12Z,15Z)-Octadecatrienoic acid (R07859, EC 3.1.1.4). Catalysed by phospholipase A1/A2: CAY62_08520, CAY62_10085.
(9Z,12Z,15Z)-Octadecatrienoic acid <=> Phosphatidylcholine. Phosphatidylcholine + H2O <=> 2-Acyl-sn-glycero-3-phosphocholine + (9Z,12Z,15Z)-Octadecatrienoic acid (R07860, EC 3.1.1.32). Catalysed by phospholipase A1/A2: CAY62_08520, CAY62_10085.
L-Phenylalanine <=> 2-Phenylacetamide. L-Phenylalanine + Oxygen <=> 2-Phenylacetamide + CO2 (R00698, EC 1.11.1.21). Catalysed by catalase-peroxidase: CAY62_07195.
4-Coumaryl alcohol <=> p-Hydroxyphenyl lignin (R04007, EC 1.11.1.21). Catalysed by catalase-peroxidase: CAY62_07195.
Coniferyl alcohol <=> Guaiacyl lignin (R02596, EC 1.11.1.21). Catalysed by catalase-peroxidase: CAY62_07195.
Sinapyl alcohol <=> Syringyl lignin (R03919, EC 1.11.1.21). Catalysed by catalase-peroxidase: CAY62_07195.
Itaconate <=> Itaconyl-CoA. ATP + Itaconate + CoA <=> ADP + Orthophosphate + Itaconyl-CoA (R02404, EC 6.2.1.5). Catalysed by succinyl-CoA synthetase alpha subunit: CAY62_04165; succinyl-CoA synthetase beta subunit: CAY62_04160.
Glycerone phosphate <=> Methylglyoxal. Glycerone phosphate <=> Methylglyoxal + Orthophosphate (R01016, EC 4.2.3.3). Catalysed by methylglyoxal synthase: CAY62_08750.
GTP <=> GMP. GTP + H2O <=> GMP + Diphosphate (R00426, EC 3.6.1.9). Catalysed by nucleoside triphosphate diphosphatase: CAY62_11645.
GTP <=> Guanosine 3'-diphosphate 5'-triphosphate. ATP + GTP <=> AMP + Guanosine 3'-diphosphate 5'-triphosphate (R00429, EC 2.7.6.5). Catalysed by GTP pyrophosphokinase: CAY62_11650; GTP diphosphokinase / guanosine-3',5'-bis(diphosphate) 3'-diphosphatase: CAY62_13550, CAY62_16215.
Guanosine 3'-diphosphate 5'-triphosphate <=> Guanosine 3',5'-bis(diphosphate). Guanosine 3'-diphosphate 5'-triphosphate + H2O <=> Guanosine 3',5'-bis(diphosphate) + Orthophosphate (R03409, EC 3.6.1.11, 3.6.1.40). Catalysed by exopolyphosphatase / guanosine-5'-triphosphate,3'-diphosphate pyrophosphatase: CAY62_02695, CAY62_14650.
Guanosine 3',5'-bis(diphosphate) <=> GDP. Guanosine 3',5'-bis(diphosphate) + H2O <=> GDP + Diphosphate (R00336, EC 3.1.7.2). Catalysed by GTP diphosphokinase / guanosine-3',5'-bis(diphosphate) 3'-diphosphatase: CAY62_13550, CAY62_16215.
GDP <=> GTP. GTP + Pyruvate <=> GDP + Phosphoenolpyruvate (R00430, EC 2.7.1.40). Catalysed by pyruvate kinase: CAY62_01335, CAY62_08115.
GTP <=> 3',5'-Cyclic GMP. GTP <=> 3',5'-Cyclic GMP + Diphosphate (R00434, EC 4.6.1.1). Catalysed by adenylate cyclase, class 1: CAY62_14765.
GMP <=> Guanosine. ATP + Guanosine <=> ADP + GMP (R01228, EC 2.7.1.73). Catalysed by inosine kinase: CAY62_04020, CAY62_06125.
Guanine <=> GMP. GMP + Diphosphate <=> Guanine + 5-Phospho-alpha-D-ribose 1-diphosphate (R01229, EC 2.4.2.22, 2.4.2.8). Catalysed by hypoxanthine phosphoribosyltransferase: CAY62_12110; xanthine phosphoribosyltransferase: CAY62_03210.
Xanthine <=> Xanthosine 5'-phosphate. Xanthosine 5'-phosphate + Diphosphate <=> Xanthine + 5-Phospho-alpha-D-ribose 1-diphosphate (R02142, EC 2.4.2.22, 2.4.2.8). Catalysed by hypoxanthine phosphoribosyltransferase: CAY62_12110; xanthine phosphoribosyltransferase: CAY62_03210.
Xanthosine 5'-phosphate <=> Xanthosine. Xanthosine 5'-phosphate + H2O <=> Xanthosine + Orthophosphate (R02719, EC 3.1.3.5). Catalysed by 5'-nucleotidase: CAY62_16275, CAY62_17770; 5'-nucleotidase / UDP-sugar diphosphatase: ushA.
Xanthosine <=> Xanthine. Xanthosine + Orthophosphate <=> Xanthine + alpha-D-Ribose 1-phosphate (R02297, EC 2.4.2.1). Catalysed by purine-nucleoside phosphorylase: CAY62_02210, CAY62_18870; purine/pyrimidine-nucleoside phosphorylase: CAY62_00530.
dGTP <=> dGMP. dGTP + H2O <=> dGMP + Diphosphate (R01855, EC 3.6.1.-). Catalysed by XTP/dITP diphosphohydrolase: CAY62_11920.
dGTP <=> Deoxyguanosine. dGTP + H2O <=> Deoxyguanosine + Triphosphate (R01856, EC 3.1.5.1). Catalysed by dGTPase: CAY62_09625.
Deoxyguanosine <=> dGMP. dGMP + H2O <=> Deoxyguanosine + Orthophosphate (R01968, EC 3.1.3.5, 3.1.3.89). Catalysed by 5'-nucleotidase: CAY62_16275, CAY62_17770; 5'-deoxynucleotidase: CAY62_09620; 5'-nucleotidase / UDP-sugar diphosphatase: ushA.
Deoxyguanosine <=> Guanine. Deoxyguanosine + Orthophosphate <=> Guanine + 2-Deoxy-D-ribose 1-phosphate (R01969, EC 2.4.2.1). Catalysed by purine-nucleoside phosphorylase: CAY62_02210, CAY62_18870.
GTP <=> dGTP. GTP + Formate <=> dGTP + CO2 + H2O (R11633, EC 1.1.98.6). Catalysed by ribonucleoside-triphosphate reductase (formate): CAY62_17235.
Dihydrofolate <=> Folate. Dihydrofolate + NAD+ <=> Folate + NADH + H+ (R02235, EC 1.5.1.3). Catalysed by dihydrofolate reductase: CAY62_01220.
Folate <=> Tetrahydrofolate. Tetrahydrofolate + 2 NAD+ <=> Folate + 2 NADH + 2 H+ (R00937, EC 1.5.1.3). Catalysed by dihydrofolate reductase: CAY62_01220.
Tetrahydrofolate <=> 10-Formyltetrahydrofolate. 10-Formyltetrahydrofolate + H2O <=> Formate + Tetrahydrofolate (R00944, EC 3.5.1.10). Catalysed by formyltetrahydrofolate deformylase: CAY62_04225.
Folinic acid <=> 5,10-Methenyltetrahydrofolate. ATP + Folinic acid + H+ <=> ADP + Orthophosphate + 5,10-Methenyltetrahydrofolate (R02301, EC 6.3.3.2). Catalysed by 5-formyltetrahydrofolate cyclo-ligase: CAY62_11805.
Tetrahydrofolate <=> 10-Formyltetrahydrofolate. L-Methionyl-tRNA + 10-Formyltetrahydrofolate <=> Tetrahydrofolate + N-Formylmethionyl-tRNA (R03940, EC 2.1.2.9). Catalysed by methionyl-tRNA formyltransferase: CAY62_14440.
Tetrahydrofolate <=> 5,10-Methenyltetrahydrofolate. 5'-Phosphoribosylglycinamide + 5,10-Methenyltetrahydrofolate + H2O <=> 5'-Phosphoribosyl-N-formylglycinamide + Tetrahydrofolate (R04326, EC 2.1.2.2). Catalysed by phosphoribosylglycinamide formyltransferase 1: CAY62_10815.
Folate <=> Tetrahydrofolate. Tetrahydrofolate + 2 NADP+ <=> Folate + 2 NADPH + 2 H+ (R00940, EC 1.5.1.3). Catalysed by dihydrofolate reductase: CAY62_01220.
Dihydrofolate <=> Folate. Dihydrofolate + NADP+ <=> Folate + NADPH + H+ (R02236, EC 1.5.1.3). Catalysed by dihydrofolate reductase: CAY62_01220.
Thiosulfate <=> Sulfite. Thiosulfate + Cyanide ion <=> Sulfite + Thiocyanate (R01931, EC 2.8.1.1). Catalysed by thiosulfate/3-mercaptopyruvate sulfurtransferase: CAY62_16390; thiosulfate sulfurtransferase: CAY62_13715; thiosulfate sulfurtransferase: CAY62_01135.
Sulfate <=> Adenylyl sulfate. ADP + Sulfate <=> Orthophosphate + Adenylyl sulfate (R00530, EC 2.7.7.5). Catalysed by sulfate adenylyltransferase (ADP) / ATP adenylyltransferase: CAY62_08270, CAY62_18055.
Adenylyl sulfate <=> P1,P4-Bis(5'-adenosyl)tetraphosphate. Adenylyl sulfate + ATP <=> Sulfate + P1,P4-Bis(5'-adenosyl)tetraphosphate (R01618, EC 2.7.7.53). Catalysed by sulfate adenylyltransferase (ADP) / ATP adenylyltransferase: CAY62_08270, CAY62_18055.
P1,P4-Bis(5'-adenosyl)tetraphosphate <=> ADP. P1,P4-Bis(5'-adenosyl)tetraphosphate + H2O <=> 2 ADP (R00125, EC 3.6.1.41). Catalysed by bis(5'-nucleosyl)-tetraphosphatase (symmetrical): CAY62_01225.
AMP <=> Adenine. AMP + H2O <=> Adenine + D-Ribose 5-phosphate (R00182, EC 3.2.2.4). Catalysed by pyrimidine/purine-5'-nucleotide nucleosidase: CAY62_11200.
Adenosine <=> Adenine. Adenosine + Orthophosphate <=> Adenine + alpha-D-Ribose 1-phosphate (R01561, EC 2.4.2.1). Catalysed by purine-nucleoside phosphorylase: CAY62_02210, CAY62_18870; purine-nucleoside/S-methyl-5'-thioadenosine phosphorylase / adenosine deaminase: CAY62_11360; purine/pyrimidine-nucleoside phosphorylase: CAY62_00530.
AMP <=> Adenine. AMP + Diphosphate <=> Adenine + 5-Phospho-alpha-D-ribose 1-diphosphate (R00190, EC 2.4.2.7). Catalysed by adenine phosphoribosyltransferase: CAY62_03970.
P1,P4-Bis(5'-adenosyl)tetraphosphate <=> ADP. ADP + ATP <=> Orthophosphate + P1,P4-Bis(5'-adenosyl)tetraphosphate (R00126, EC 2.7.7.53). Catalysed by sulfate adenylyltransferase (ADP) / ATP adenylyltransferase: CAY62_08270, CAY62_18055.
ATP <=> AMP. ATP + H2O <=> AMP + Diphosphate (R00087, EC 3.6.1.9). Catalysed by nucleoside triphosphate diphosphatase: CAY62_11645.
ATP <=> 3',5'-Cyclic AMP. ATP <=> 3',5'-Cyclic AMP + Diphosphate (R00089, EC 4.6.1.1). Catalysed by adenylate cyclase, class 1: CAY62_14765.
3',5'-Cyclic AMP <=> AMP. 3',5'-Cyclic AMP + H2O <=> AMP (R00191, EC 3.1.4.53). Catalysed by 3',5'-cyclic-AMP phosphodiesterase: CAY62_01455.
dATP <=> dADP. dATP + Pyruvate <=> dADP + Phosphoenolpyruvate (R01138, EC 2.7.1.40). Catalysed by pyruvate kinase: CAY62_01335, CAY62_08115.
dADP <=> dAMP. ATP + dAMP <=> ADP + dADP (R01547, EC 2.7.4.3). Catalysed by adenylate kinase: CAY62_04005.
dAMP <=> Deoxyadenosine. dAMP + H2O <=> Deoxyadenosine + Orthophosphate (R02088, EC 3.1.3.5, 3.1.3.89). Catalysed by 5'-nucleotidase: CAY62_16275, CAY62_17770; 5'-deoxynucleotidase: CAY62_09620; 5'-nucleotidase / UDP-sugar diphosphatase: ushA.
Deoxyadenosine <=> Deoxyinosine. Deoxyadenosine + H2O <=> Deoxyinosine + Ammonia (R02556, EC 3.5.4.4). Catalysed by adenosine deaminase: CAY62_00065.
Deoxyadenosine <=> Adenine. Deoxyadenosine + Orthophosphate <=> Adenine + 2-Deoxy-D-ribose 1-phosphate (R02557, EC 2.4.2.1). Catalysed by purine-nucleoside phosphorylase: CAY62_02210, CAY62_18870.
ATP <=> dATP. ATP + Formate <=> dATP + CO2 + H2O (R11634, EC 1.1.98.6). Catalysed by ribonucleoside-triphosphate reductase (formate): CAY62_17235.
L-Methionine <=> L-Methionine S-oxide. L-Methionine + Thioredoxin disulfide + H2O <=> L-Methionine S-oxide + Thioredoxin (R02025, EC 1.8.4.14). Catalysed by L-methionine (R)-S-oxide reductase: CAY62_06745.
Cob(I)yrinate a,c diamide <=> Adenosyl cobyrinate a,c diamide. Cob(I)yrinate a,c diamide + ATP <=> Adenosyl cobyrinate a,c diamide + Triphosphate (R05220, EC 2.5.1.17). Catalysed by cob(I)alamin adenosyltransferase: CAY62_09000.
1-(5'-Phosphoribosyl)-5-amino-4-imidazolecarboxamide <=> 5-Amino-4-imidazolecarboxyamide. 1-(5'-Phosphoribosyl)-5-amino-4-imidazolecarboxamide + Diphosphate <=> 5-Amino-4-imidazolecarboxyamide + 5-Phospho-alpha-D-ribose 1-diphosphate (R04378, EC 2.4.2.7). Catalysed by adenine phosphoribosyltransferase: CAY62_03970.
IMP <=> Inosine. ATP + Inosine <=> ADP + IMP (R01131, EC 2.7.1.73). Catalysed by inosine kinase: CAY62_04020, CAY62_06125.
Hypoxanthine <=> Adenine. Adenine + H2O <=> Hypoxanthine + Ammonia (R01244, EC 3.5.4.2). Catalysed by adenine deaminase: CAY62_15390.
Hypoxanthine <=> Deoxyinosine. Deoxyinosine + Orthophosphate <=> Hypoxanthine + 2-Deoxy-D-ribose 1-phosphate (R02748, EC 2.4.2.1). Catalysed by purine-nucleoside phosphorylase: CAY62_02210, CAY62_18870.
IMP <=> Hypoxanthine. IMP + Diphosphate <=> Hypoxanthine + 5-Phospho-alpha-D-ribose 1-diphosphate (R01132, EC 2.4.2.8). Catalysed by hypoxanthine phosphoribosyltransferase: CAY62_12110.
IMP <=> GMP. IMP + Ammonia + NADP+ <=> GMP + NADPH + H+ (R01134, EC 1.7.1.7). Catalysed by GMP reductase: CAY62_19350.
Dimethylallyl diphosphate <=> tRNA containing 6-isopentenyladenosine. Dimethylallyl diphosphate + tRNA adenine <=> Diphosphate + tRNA containing 6-isopentenyladenosine (R01122, EC 2.5.1.75). Catalysed by tRNA dimethylallyltransferase: CAY62_00875.
3-Methyl-2-oxobutanoic acid <=> L-Valine. L-Valine + Pyruvate <=> 3-Methyl-2-oxobutanoic acid + L-Alanine (R01215, EC 2.6.1.66). Catalysed by alanine-synthesizing transaminase: CAY62_09615.
2-Oxobutanoate <=> Propanoyl-CoA. 2-Oxobutanoate + CoA <=> Propanoyl-CoA + Formate (R06987, EC 2.3.1.54). Catalysed by formate C-acetyltransferase: CAY62_10190, CAY62_17075.
D-Fructose <=> D-Fructose 6-phosphate. ATP + D-Fructose <=> ADP + D-Fructose 6-phosphate (R00760, EC 2.7.1.4). Catalysed by fructokinase: CAY62_15385.
D-Fructose 1-phosphate <=> Glycerone phosphate. D-Fructose 1-phosphate <=> Glycerone phosphate + D-Glyceraldehyde (R02568, EC 4.1.2.13). Catalysed by fructose-bisphosphate aldolase, class II: CAY62_11835.
D-Fructose 1-phosphate <=> D-Fructose 1,6-bisphosphate. ATP + D-Fructose 1-phosphate <=> ADP + D-Fructose 1,6-bisphosphate (R13203, EC 2.7.1.56). Catalysed by 1-phosphofructokinase: CAY62_07490.
D-Fructose <=> D-Fructose 1-phosphate. Protein N(pi)-phospho-L-histidine + D-Fructose <=> Protein histidine + D-Fructose 1-phosphate (R03232, EC 2.7.1.202). Catalysed by fructose PTS system EIIB component: CAY62_18155; fructose PTS system EIIBC or EIIC component: CAY62_07485.
alpha-D-Glucose <=> beta-D-Glucose (R01602, EC 5.1.3.3). Catalysed by aldose 1-epimerase: galM.
alpha-D-Glucose 6-phosphate <=> alpha-D-Glucose. Protein N(pi)-phospho-L-histidine + D-Glucose <=> Protein histidine + alpha-D-Glucose 6-phosphate (R02738, EC 2.7.1.199). Catalysed by sugar PTS system EIIA component: CAY62_03325; glucose PTS system EIICB or EIICBA component: CAY62_08890; glucose PTS system EIICBA or EIICB component: CAY62_08900.
CTP <=> CMP. CTP + H2O <=> CMP + Diphosphate (R00515, EC 3.6.1.9, 3.6.1.-). Catalysed by nucleoside triphosphate diphosphatase: CAY62_11645; nucleoside triphosphate pyrophosphatase: CAY62_12570.
CMP <=> Cytosine. CMP + H2O <=> Cytosine + D-Ribose 5-phosphate (R00510, EC 3.2.2.10). Catalysed by pyrimidine/purine-5'-nucleotide nucleosidase: CAY62_11200.
CMP <=> Cytidine. CMP + H2O <=> Cytidine + Orthophosphate (R00511, EC 3.1.3.5, 3.1.3.-). Catalysed by 5'-nucleotidase: CAY62_16275, CAY62_17770; pyrimidine 5'-nucleotidase: CAY62_17065; 5'-nucleotidase / UDP-sugar diphosphatase: ushA.
Cytidine <=> Uridine. Cytidine + H2O <=> Uridine + Ammonia (R01878, EC 3.5.4.5). Catalysed by cytidine deaminase: CAY62_06880.
Uracil <=> Cytosine. Cytosine + H2O <=> Uracil + Ammonia (R00974, EC 3.5.4.1). Catalysed by cytosine/creatinine deaminase: CAY62_15110.
Cytidine <=> Cytosine. Cytidine + Orthophosphate <=> Cytosine + alpha-D-Ribose 1-phosphate (R02296, EC 2.4.2.2). Catalysed by purine/pyrimidine-nucleoside phosphorylase: CAY62_00530.
CMP <=> Cytidine. ATP + Cytidine <=> ADP + CMP (R00513, EC 2.7.1.48). Catalysed by uridine kinase: CAY62_09035.
CMP <=> Cytidine. UTP + Cytidine <=> UDP + CMP (R00516). Catalysed by uridine kinase: CAY62_09035.
CMP <=> Cytidine. GTP + Cytidine <=> GDP + CMP (R00517, EC 2.7.1.48). Catalysed by uridine kinase: CAY62_09035.
CMP <=> Cytidine. dATP + Cytidine <=> dADP + CMP (R01548). Catalysed by uridine kinase: CAY62_09035.
CMP <=> Cytidine. dGTP + Cytidine <=> dGDP + CMP (R02091). Catalysed by uridine kinase: CAY62_09035.
CMP <=> Cytidine. dCTP + Cytidine <=> dCDP + CMP (R02371). Catalysed by uridine kinase: CAY62_09035.
CMP <=> Cytidine. dUTP + Cytidine <=> dUDP + CMP (R02372). Catalysed by uridine kinase: CAY62_09035.
CDP <=> CMP. ATP + CMP <=> ADP + CDP (R00512, EC 2.7.4.25). Catalysed by CMP/dCMP kinase: CAY62_08220.
dCTP <=> dUTP. dCTP + H2O <=> dUTP + Ammonia (R02325, EC 3.5.4.13). Catalysed by dCTP deaminase: CAY62_09030.
dUDP <=> dUMP. ATP + dUMP <=> ADP + dUDP (R02098, EC 2.7.4.9). Catalysed by dTMP kinase: CAY62_08915.
dUTP <=> UTP. UTP + Formate <=> dUTP + CO2 + H2O (R11635, EC 1.1.98.6). Catalysed by ribonucleoside-triphosphate reductase (formate): CAY62_17235.
CTP <=> dCTP. CTP + Formate <=> dCTP + CO2 + H2O (R11636, EC 1.1.98.6). Catalysed by ribonucleoside-triphosphate reductase (formate): CAY62_17235.
L-Serine <=> Dehydroalanine. L-Serine <=> Dehydroalanine + H2O (R00590, EC 4.3.1.17). Catalysed by L-serine dehydratase: CAY62_08000.
L-Serine <=> 5,10-Methylenetetrahydromethanopterin. L-Serine + 5,6,7,8-Tetrahydromethanopterin <=> 5,10-Methylenetetrahydromethanopterin + Glycine + H2O (R09099, EC 2.1.2.1). Catalysed by glycine hydroxymethyltransferase: glyA.
Chitin <=> N-Acetyl-D-glucosamine. Chitin + H2O <=> N-Acetyl-D-glucosamine + Chitin (R01206, EC 3.2.1.14). Catalysed by chitinase: CAY62_17060.
Chitin <=> Chitobiose. Chitin + H2O <=> Chitobiose + Chitin (R02334, EC 3.2.1.14). Catalysed by chitinase: CAY62_17060.
Chitobiose <=> N-Acetyl-D-glucosamine. Chitobiose + H2O <=> 2 N-Acetyl-D-glucosamine (R00022, EC 3.2.1.52). Catalysed by beta-N-acetylhexosaminidase: CAY62_16420; hexosaminidase: CAY62_01650, CAY62_04065.
Chitobiose <=> N-Acetyl-alpha-D-glucosamine 1-phosphate. Chitobiose + Orthophosphate <=> N-Acetyl-D-glucosamine + N-Acetyl-alpha-D-glucosamine 1-phosphate (R09942, EC 2.4.1.280). Catalysed by N,N'-diacetylchitobiose phosphorylase: CAY62_01645.
Uroporphyrinogen I <=> Coproporphyrinogen I. Uroporphyrinogen I <=> Coproporphyrinogen I + 4 CO2 (R04972, EC 4.1.1.37). Catalysed by uroporphyrinogen decarboxylase: CAY62_00480.
Heme <=> Heme O. Heme + H2O + trans,trans-Farnesyl diphosphate <=> Heme O + Diphosphate (R07411, EC 2.5.1.141). Catalysed by heme o synthase: CAY62_13620.
Heme O <=> Heme A. Heme O + H2O + 2 Acceptor <=> Heme A + 2 Reduced acceptor (R07412, EC 1.17.99.9). Catalysed by heme a synthase: CAY62_13625.
